1208 (emmaatlls/git_repository_emma), a genome-scale metabolic model of an organism or community that the file does not name: subsystems with one or two reactions
The model file names no subsystems; reactions are grouped by the subsystem or pathway that their identifiers have in BiGG, VMH, KEGG or MetaCyc, so a group may be only a fragment of its pathway.

Benzoate degradation
- CoA + 3-Oxoadipyl-CoA -> Acetyl-CoA + Succinyl-CoA in the cytosol. 3-oxoadipyl-CoA thiolase (EC 2.3.1.16, 2.3.1.174), encoded by GJPKOK_00911 or GJPKOK_02173.

Urea cycle and metabolism of amino groups
- 4-Aminobutanal + H2O + NADP+ <-> 4-Aminobutanoate + 2 H+ + NADPH in the cytosol. 4-Aminobutyraldehyde:NAD+ oxidoreductase (EC 1.2.1.3), encoded by GJPKOK_00449 or GJPKOK_01170.

Aromatic Acid Breakdown
- 4-Hydroxyphenylacetaldehyde + H2O + NAD+ <-> 4-Hydroxyphenylacetate + 2 H+ + NADH in the cytosol. Aldehyde dehydrogenase  4 hydroxyphenylacetaldehyde  NAD (EC 1.2.1.53), encoded by GJPKOK_00016.
- 5-Carboxy-2-oxohept-3-enedioate + H+ -> 2-Hydroxyhepta-2-4-dienedioate + CO2 in the cytosol. OPET decarboxylase, encoded by GJPKOK_03053.

Cofactor and Prosthetic Group Biosynthesis, Thiamine Metabolism
- 4-Hydroxy-benzyl alcohol + NAD+ <-> 4-Hydroxybenzaldehyde + H+ + NADH in the cytosol. 4 hydroxy benzyl alcohol dehydrogenase, no gene assigned.

Alternate Carbon, Ascorbate and Aldarate Metabolism
- 5-Dehydro-4-deoxy-D-glucarate + H+ -> 2 5 Dioxopentanoate + CO2 + H2O in the cytosol. 5 dehydro 4 deoxyglucarate dehydratase   decarboxylating, encoded by GJPKOK_00846.
- 2 5 Dioxopentanoate + H2O + NADP+ <-> 2-Oxoglutarate + 2 H+ + NADPH in the cytosol. Ketoglutarate semialdehyde dehydrogenase, encoded by GJPKOK_00848.

Aminosugars metabolism
- N-Acetyl-D-glucosamine 6-phosphate <-> N-Acetyl-D-glucosamine 1-phosphate in the cytosol. Phosphoacetylglucosamine mutase (EC 5.4.2.3), encoded by GJPKOK_01337.

Energy Production and Conversion
- H+ + Pyruvate + Thiamine diphosphate -> CO2 + Hydroxy ethyl Thiamin diphosphate in the cytosol. Acetolactate synthase (EC 2.2.1.6), no gene assigned.
- L-Malate + Menaquinone 7 -> Menaquinol 7 + Oxaloacetate in the cytosol. Malate dehydrogenase (menaquinone 7 as acceptor), encoded by GJPKOK_01725.

Vitamins and Cofactor Biosynthesis
- CoA + H2O -> 2 H+ + Pantetheine 4'-phosphate + Adenosine 3',5'-bisphosphate in the cytosol. Acyl Carrier Protein Synthase (EC 3.6.1.-), encoded by GJPKOK_00802.

Vitamins & Cofactor Biosynthesis
- Acyl carrier protein + H2O -> Apoprotein + H+ + Pantetheine 4'-phosphate in the cytosol. [acyl-carrier-protein] phosphodiesterase (EC 3.1.4.14), no gene assigned.

Alternate Carbon, Butanediol Metabolism
- R Acetoin + CoA + NAD+ -> Acetaldehyde + Acetyl-CoA + H+ + NADH in the cytosol. Acetoin dehydrogenase, encoded by GJPKOK_00834 or (GJPKOK_03135 and GJPKOK_03136 and GJPKOK_03137) or (GJPKOK_03136 and GJPKOK_03137 and GJPKOK_03160).

Pyruvate Met
- Acetyl phosphate + H2O -> Acetate + H+ + Phosphate in the cytosol. Acylphosphatase (2) (EC 3.6.1.7), encoded by GJPKOK_03260.

Selenoamino acid metabolism
- ATP + H+ + Selenate -> Adenylylselenate + Diphosphate in the cytosol. Selenate adenylyltransferase (EC 2.7.7.4), encoded by GJPKOK_01142.
- Adenylylselenate + ATP -> 3'-Phosphoadenylylselenate + ADP + H+ in the cytosol. Adenylyl-selenate kinase (EC 2.7.1.25), encoded by GJPKOK_01142.

Coenzymes and prosthetic groups
- 5-amino-1-(5-phospho-D-ribosyl)imidazole + H2O -> 4-Amino-5-hydroxymethyl-2-methylpyrimidine + Glycolaldehyde + 0.5 O2 + Phosphate in the cytosol. 4 amino 5 hydroxymethyl 2 methylpyrimidine synthetase, encoded by GJPKOK_01789.

IMP Biosynthesis
- 5-amino-1-(5-phospho-D-ribosyl)imidazole + CO2 <-> 5-amino-1-(5-phospho-D-ribosyl)imidazole-4-carboxylate + H+ in the cytosol. Phosphoribosylaminoimidazole carboxylase (EC 4.1.1.21), encoded by GJPKOK_03789 or (GJPKOK_02864 and GJPKOK_02865).

Ubiquinone Biosynthesis
- 2-Demethylmenaquinone 8 + S-Adenosyl-L-methionine + H+ -> S-Adenosyl-L-homocysteine + Menaquinol 8 in the cytosol. S-adenosylmethione:2-demthylmenaquinone methyltransferase (menaquinone 8), encoded by GJPKOK_01131.

Pentose and glucuronate interconversions
- L-Arabinose + H+ + NADPH -> L Arabinitol + NADP+ in the cytosol. Arabinose reductase (EC 1.1.1.2, 1.1.1.21), encoded by GJPKOK_02020.
- ATP + D-Ribulose -> ADP + H+ + D-Ribulose 5-phosphate in the cytosol. D-ribulokinase (D-ribulose) (EC 2.7.1.16, 2.7.1.47), encoded by GJPKOK_03838.

arsenate detoxification II
- Arsenate + Reduced thioredoxin + 2 H+ -> Arsenite + H2O + Oxidized thioredoxin in the cytosol. Arsenate reductase (thioredoxin) (EC 1.20.4.1, 1.20.4.4), encoded by GJPKOK_03495.

ROS Detoxification
- 2 Hydrogen peroxide -> 2 H2O + O2 in the cytosol. Catalase (EC 1.11.1.21, 1.11.1.6), encoded by GJPKOK_00588 or GJPKOK_00589 or GJPKOK_01174 or GJPKOK_03047 or GJPKOK_03048.
- 2 H+ + 2 Superoxide anion -> Hydrogen peroxide + O2 in the cytosol. Superoxide dismutase (EC 1.15.1.1), encoded by GJPKOK_02201.

Sulfite metabolism
- Hydrogen cyanide + Thiosulfate -> H+ + Sulfite + Thiocyanate in the cytosol. Cyanide sulfurtransferase (EC 2.8.1.1), encoded by GJPKOK_00424 or GJPKOK_01010 or GJPKOK_01620 or GJPKOK_02344 or GJPKOK_03928.
- Mercaptopyruvate + Sulfite -> Pyruvate + Thiosulfate in the cytosol. 3-Mercaptopyruvate:Cyanide Sulfurtransferase, no gene assigned.

Energy Metabolism
- 2 Ferricytochrome c [cytosol] + H+ [cytosol] + Menaquinol 8 [cytosol] -> 2 Ferrocytochrome C [cytosol] + 3 H+ [periplasm] + Menaquinone 8 [cytosol]. Menaquinone cytochrome oxidoreductase (periplasmic) 3 proton translocated / 2e-, encoded by GJPKOK_03521.

Fatty acid biosynthesis
- 2 H+ + 2 NADPH + 2 O2 + Phosphatidylglycerol (dihexadecanoyl, n-C16:0) -> 4 H2O + 2 NADP+ + Phosphatidylglycerol (dihexadec-9-enoyl, n-C16:1) in the cytosol. PG160 desaturase  pg C160  pg C161d9, no gene assigned.

Phenylacetyl-CoA pathway
- 1,2-Dihydroxy-1,2-dihydrophenylacetyl-CoA + CoA + 2 H2O -> (3S)-3-Hydroxyadipyl-CoA + Acetyl-CoA + Hydrogen + H+ in the cytosol. 1,2-Dihydroxy-1,2-dihydrophenylacetyl-CoA Hydratase/Isomerase/Ketothiolase complex, encoded by GJPKOK_00911 and GJPKOK_00920 and GJPKOK_01018.
- (3S)-3-Hydroxyadipyl-CoA -> Hydrogen + 3-Oxoadipyl-CoA in the cytosol. 3-hydroxyadipyl-CoA dehydrogenase, encoded by GJPKOK_00629.

Inositol Metabolism
- D-2,3-Diketo 4-deoxy-epi-inositol + H2O -> 2-Deoxy-5-keto-D-gluconic acid + H+ in the cytosol. D-2,3-Diketo 4-deoxy-epi-inositol dehydratase (EC 3.7.1), encoded by GJPKOK_03309 and GJPKOK_03323.
- CoA + Malonate semialdehyde + NAD+ -> Acetyl-CoA + CO2 + NADH in the cytosol. Methylmalonate-semialdehyde dehydrogenase (malonic semialdehyde) (EC 1.2.1.18, 1.2.1.27), encoded by GJPKOK_03322.

Formaldehyde Metabolism
- 2 Formaldehyde + H2O -> Formate + H+ + Methanol in the cytosol. Formaldehyde dismutase, encoded by GJPKOK_00614.

Methane metabolism
- Formate + NAD+ -> CO2 + NADH in the cytosol. Formate dehydrogenase (EC 1.2.1.2), encoded by GJPKOK_00456 or (GJPKOK_03345 and GJPKOK_03967).

Phosphate and sulfur
- Flavin mononucleotide reduced C17H21N4O9P + Hexanesulfonate + O2 -> FMN C17H19N4O9P + H2O + H+ + Hexanal + Sulfite in the cytosol. FMN dependent monooxygenase  hexanesulfonate, no gene assigned.
- Flavin mononucleotide reduced C17H21N4O9P + O2 + Taurine -> Aminoacetaldehyde C2H5NO + FMN C17H19N4O9P + H2O + H+ + Sulfite in the cytosol. FMN dependent monooxygenase  taurine, no gene assigned.

Photosynthesis
- 2 Reduced ferredoxin + H+ + NADP+ <-> 2 Oxidized ferredoxin + NADPH in the cytosol. Ferredoxin---NADP+ reductase (EC 1.18.1.2), no gene assigned.

Oxidoreduction of electron transfer metabolites
- Oxidized ferredoxin + Hydrogen -> Reduced ferredoxin + 2 H+ in the cytosol. FNRR3, no gene assigned.
- H+ + NADPH + Succinyl-CoA <-> CoA + NADP+ + Succinic semialdehyde in the cytosol. Succinyl-coA reductase (NADPH) (EC 1.2.1.76), encoded by GJPKOK_03213.

Cholesterol metabolism
- Farnesyl diphosphate + Isopentenyl diphosphate -> Geranylgeranyl diphosphate + Diphosphate in the cytosol. Farnesyltranstransferase (EC 2.5.1.29), encoded by GJPKOK_02509.

One carbon pool by folate
- S Aminomethyldihydrolipoylprotein CH6NS2X + 5,6,7,8-Tetrahydrofolate -> Dihydrolipolprotein H2S2X + 5,10-Methylenetetrahydrofolate + Ammonium in the cytosol. Glycine cleavage complex (EC 2.1.2.10), encoded by GJPKOK_02528 or GJPKOK_03762.

Glucan Metabolism
- Beta-1,3/1,4-glucan (Barley, n=4, Glc beta1->3,4 Glc) + 3 H2O -> 4 D-Glucose in the cytosol. Glucan hydrolysis by beta-1,4- and beta-1,3 glucosidase, encoded by GJPKOK_00839.
- Beta-1,3/1,4-glucan (Barley, n=6, Glc beta1->3,4 Glc) + 5 H2O -> 6 D-Glucose in the cytosol. Glucan hydrolysis by beta-1,4- and beta-1,3 glucosidase, encoded by GJPKOK_00839.

Photorespiration/Glyoxylate Degredation
- Glyoxylate + H+ + NADH + Ammonium -> Glycine + H2O + NAD+ in the cytosol. Gylcine dehydrogenase (deamidating), encoded by GJPKOK_00262.
- H+ + Oxalate -> CO2 + Formate in the cytosol. Oxalate decarboxylase (EC 4.1.1.2), no gene assigned.

Glutathione metabolism
- 2 Reduced glutathione + Hydrogen peroxide -> Oxidized glutathione + 2 H2O in the cytosol. Glutathione peridoxase (EC 1.11.1.9), encoded by GJPKOK_01816 or GJPKOK_03566.
- 5-Oxoproline + ATP + 2 H2O -> ADP + L-Glutamate + H+ + Phosphate in the cytosol. 5-Oxoproline amidohydrolase (ATP-hydrolysing) (ir) (EC 3.5.2.9), encoded by GJPKOK_00019 and GJPKOK_00020.

Teichoic acid biosynthesis
- All trans Hexaprenyl diphosphate + Isopentenyl diphosphate -> All-trans-Heptaprenyl diphosphate + Diphosphate in the cytosol. Trans-hexaprenyltranstransferase (EC 2.5.1.-), encoded by GJPKOK_01134.

Polyprenyl Metabolism
- 2-C-methyl-D-erythritol 2,4-cyclodiphosphate + 2 Reduced ferredoxin -> 2 Oxidized ferredoxin + H2O + Hmbpp c in the cytosol. HMEDS, encoded by GJPKOK_02671.
- 2 H+ + Hmbpp c + NADH -> H2O + Isopentenyl diphosphate + NAD+ in the cytosol. HMEDR, encoded by GJPKOK_01411.

Aromatic Compounds Degradation, Toluene Pathway
- 2-Hydroxymuconate semialdehyde + H2O -> Formate + 2 H+ + 2-Oxopent-4-enoate in the cytosol. 2 hydroxymuconic semi aldehyde (EC 3.7.1.9), no gene assigned.
- 4-Hydroxy-2-oxohexanoic acid -> Propanal + Pyruvate in the cytosol. 4-hydroxy-2-oxopentanoate aldolase(p-xylene) (EC 4.1.2.n4, 4.1.3.39, 4.1.3.43), no gene assigned.

ICIT transport
- H+ [extracellular space] + Isocitrate [extracellular space] -> H+ [cytosol] + Isocitrate [cytosol]. Isocitrate transport inout via proton symport, encoded by GJPKOK_02751.

Fatty acid elongation
- Acetyl-CoA + 20 H+ + 7 Malonyl CoA + 14 NADPH -> 7 CO2 + 8 CoA + 6 H2O + Hexadecanoate (n-C16:0) + 14 NADP+ in the cytosol. B-ketoacyl synthetase (palmitate, n-C16:0) (EC 2.3.1.41, 2.3.1.85), encoded by GJPKOK_00811 or (GJPKOK_00811 and GJPKOK_02160).

Laminarine Metabolism
- H2O + Laminaribiose -> 2 D-Glucose in the cytosol. Laminaribiase, encoded by GJPKOK_00839.

Mannan Metabolism
- H2O + Mannotriose (beta-1,4) -> D-Mannose + Mannobiose (beta-1,4) in the cytosol. Mannase, no gene assigned.
- H2O + Mannobiose (beta-1,4) -> 2 D-Mannose in the cytosol. Mannase, no gene assigned.

Alternate Carbon
- D-Mannose <-> D-Glucose in the cytosol. Manose epimerase, no gene assigned.

Cysteine and methionine metabolism
- L-Methionine <-> D-Methionine in the cytosol. METRR, encoded by GJPKOK_00479.

Nicotinate and nicotinamide metabolism
- H+ + Nicotinate + 5-Phospho-alpha-D-ribose 1-diphosphate <-> Nicotinate D-ribonucleotide + Diphosphate in the cytosol. NAPRTase (rev) (EC 2.4.2.11), encoded by GJPKOK_01677.

beta-Alanine metabolism
- L-Carnosine + H2O -> Beta-Alanine + L-Histidine in the cytosol. Nalpha-(beta-alanyl)-L-histidine hydrolase IR, encoded by GJPKOK_02059.

Other
- H+ + Ammonia <-> Ammonium in the cytosol. Ammomnium proton dissociation, spontaneous (no gene).

NO3 transport
- Nitrate [extracellular space] <-> Nitrate [cytosol]. Nitrate transport, extracellular, encoded by GJPKOK_03056.

Biomass and maintenance functions
- ATP + H2O -> ADP + H+ + Phosphate in the cytosol. Nucleoside-triphosphatase (ATP) (EC 3.6.1.15, 3.6.1.3, 3.6.1.5, 3.6.1.8, 3.6.3.1, 3.6.3.10, 3.6.3.11, 3.6.3.12, 3.6.3.14, 3.6.3.15, 3.6.3.16, 3.6.3.17, 3.6.3.18, 3.6.3.19, 3.6.3.2, 3.6.3.20, 3.6.3.21, 3.6.3.22, 3.6.3.23, 3.6.3.24, 3.6.3.25, 3.6.3.26, 3.6.3.27, 3.6.3.28, 3.6.3.29, 3.6.3.3, 3.6.3.30, 3.6.3.31, 3.6.3.32, 3.6.3.33, 3.6.3.34, 3.6.3.35, 3.6.3.36, 3.6.3.37, 3.6.3.38, 3.6.3.39, 3.6.3.4, 3.6.3.40, 3.6.3.41, 3.6.3.42, 3.6.3.43, 3.6.3.44, 3.6.3.46, 3.6.3.47, 3.6.3.48, 3.6.3.49, 3.6.3.5, 3.6.3.50, 3.6.3.51, 3.6.3.52, 3.6.3.53, 3.6.3.54, 3.6.3.6, 3.6.3.7, 3.6.3.8, 3.6.3.9, 3.6.4.1, 3.6.4.10, 3.6.4.11, 3.6.4.12, 3.6.4.13, 3.6.4.2, 3.6.4.3, 3.6.4.4, 3.6.4.5, 3.6.4.6, 3.6.4.7, 3.6.4.8, 3.6.4.9), encoded by GJPKOK_00444 or GJPKOK_01599.
- ATP + H2O -> ADP + H+ + Phosphate in the cytosol. ATP maintenance requirement (EC 3.6.1.15, 3.6.1.3, 3.6.1.5), no gene assigned.

Ubiquinone and other terpenoid-quinone biosynthesis
- All-trans-Heptaprenyl diphosphate + Isopentenyl diphosphate -> All-trans-Octaprenyl diphosphate + Diphosphate in the cytosol. R05611, no gene assigned.

D-Arginine and D-ornithine metabolism
- Ornithine -> D-Ornithine in the cytosol. ORNR, encoded by GJPKOK_00479.

Pantothenate and CoA biosynthesis
- Beta-Alanine + ATP + (R)-Pantoate -> AMP + H+ + (R)-Pantothenate + Diphosphate in the cytosol. Pantoate---beta-alanine ligase (EC 6.3.2.1), encoded by GJPKOK_03901.
- H+ + N-Pantothenoylcysteine <-> CO2 + Pantetheine in the cytosol. PNCDC_1, no gene assigned.

Gluconeogenesis
- H+ + Lipoamide + Pyruvate -> S-Acetyldihydrolipoamide + CO2 in the cytosol. Pyruvate dehydrogenase (lipoamide) (EC 1.2.4.1), encoded by GJPKOK_01814 and GJPKOK_02405.
- S-Acetyldihydrolipoamide + CoA <-> Acetyl-CoA + Dihydrolipoamide in the cytosol. Pyruvate dehydrogenase (dihydrolipoamide) reversible (EC 2.3.1.12, 2.3.1.168), encoded by GJPKOK_00247 or GJPKOK_01054 or GJPKOK_02405 or GJPKOK_03133.

Pyruvate metabolism/TCA Reactions
- Bicarbonate + Phosphoenolpyruvate -> Oxaloacetate + Phosphate in the cytosol. Phosphoenolpyruvate carboxylase, encoded by GJPKOK_03532.

Calvin cycle/Pentose phosphate pathway
- D-Fructose 6-phosphate + Phosphate -> Acetyl phosphate + D-Erythrose 4-phosphate + H2O in the cytosol. Phosphoketolase (fructose-6-phosphate utilizing), encoded by GJPKOK_03918.

CoA Biosynthesis
- D-4'-Phosphopantothenate + ATP + L-Cysteine -> N-((R)-4-Phosphopantothenoyl)-L-cysteine + AMP + H+ + Diphosphate in the cytosol. 4'-Phosphopantothenate:L-cysteine ligase (EC 6.3.2.5), encoded by GJPKOK_02012.

Nucleotides and nucleic acids
- ATP + N2-Formyl-N1-(5-phospho-D-ribosyl)glycinamide + L-Glutamine + H2O -> ADP + 2-(Formamido)-N1-(5-phospho-D-ribosyl)acetamidine + L-Glutamate + 2 H+ + Phosphate in the cytosol. Phosphoribosylformylglycinamidine synthase (EC 6.3.5.3), encoded by GJPKOK_03588.
- 2 H2O + O2 + Urate -> Allantoin + CO2 + Hydrogen peroxide in the cytosol. Uricase (EC 1.7.3.3), encoded by GJPKOK_00535.

Translation
- Alpha-D-Ribose 5-phosphate + Uracil -> H2O + Pseudouridine 5 phosphate in the cytosol. Pseudouridylate synthase, encoded by GJPKOK_03528.

Vitamin B6 metabolism
- H+ + NADPH + Pyridoxal -> NADP+ + Pyridoxine in the cytosol. Pyridoxine:NADP+ 4-oxidoreductase (EC 1.1.1.65), encoded by GJPKOK_00502.

Raffinose Metabolism
- H2O + Raffinose -> D-Fructose + Melibiose in the cytosol. Raffinose hydrolyzing enzyme (EC 3.2.1.26), encoded by GJPKOK_00688 or GJPKOK_02269.

Alternate Carbon source
- H2O + Raffinose -> D-Fructose + Melibiose in the periplasm. Raffinose hydrolase (EC 3.2.1.26), encoded by GJPKOK_02269.

Thiamine metabolism
- ATP + Thiamin -> AMP + H+ + Thiamine diphosphate in the cytosol. Thiamine diphosphokinase (EC 2.7.6.2), no gene assigned.

Aminosugar metabolism
- H2O + UDP-N-acetyl-D-glucosamine <-> N-Acetyl-D-mannosamine + H+ + UDP in the cytosol. UDP-N-acetyl-D-glucosamine 2-epimerase (Hydrolysis) (EC 3.2.1.183, 5.1.3.14, 5.1.3.7), encoded by GJPKOK_03889.
- UDP-N-acetyl-D-glucosamine <-> UDP-N-acetyl-D-galactosamine in the cytosol. UDP-N-acetylglucosamine 4-epimerase (EC 5.1.3.2, 5.1.3.7), encoded by GJPKOK_01428 or GJPKOK_03266.

Peptidoglycan Metabolism
- Undecaprenyl-diphospho-N-acetylmuramoyl-L-alanyl-gamma-D-glutamyl-L-lysyl-D-alanyl-D-alanine + UDP-N-acetyl-D-glucosamine -> H+ + Undecaprenyl-diphospho-N-acetylmuramoyl-(N-acetylglucosamine)-L-alanyl-gamma-D-glutamyl-L-lysyl-D-alanyl-D-alanine + UDP in the cytosol. UDP-N-acetylglucosamine-N-acetylmuramyl-(pentapeptide)pyrophosphoryl-undecaprenol N-acetylglucosamine transferase (EC 2.4.1.227), encoded by GJPKOK_02494.